One subsystem of blankName (SysBioChalmers/Yarrowia_Multifactor), a genome-scale metabolic model of Yarrowia lipolytica CLIB122: 45 reactions and 5 genes.

1. octadecanoate (n-C18:0) transport
   stearate [cytoplasm] <=> stearate [peroxisome]

2. 4-hydroxy-2-oxoglutarate transport
   4-hydroxy-2-oxoglutarate [cytoplasm] <=> 4-hydroxy-2-oxoglutarate [peroxisome]

3. acetylcarnitine transport
   O-acetylcarnitine [peroxisome] => O-acetylcarnitine [cytoplasm]

4. AKG transporter, peroxisome
   2-oxoglutarate [cytoplasm] <=> 2-oxoglutarate [peroxisome]

5. aspartate-glutamate transporter
   L-aspartate [cytoplasm] + L-glutamate [peroxisome] <=> L-glutamate [cytoplasm] + L-aspartate [peroxisome]

6. carnitine transport
   (R)-carnitine [cytoplasm] => (R)-carnitine [peroxisome]

7. carnitine-acetylcarnitine carrier
   (R)-carnitine [cytoplasm] + O-acetylcarnitine [peroxisome] => O-acetylcarnitine [cytoplasm] + (R)-carnitine [peroxisome]

8. CO2 transport
   CO2 [cytoplasm] <=> CO2 [peroxisome]

9. coenzyme A transport
   CoA [peroxisome] <=> CoA [cytoplasm]

10. diphosphate transport
   diphosphate [cytoplasm] <=> diphosphate [peroxisome]

11. decanoate (n-C10:0) transport, cytoplasm-peroxisome
   decanoate [cytoplasm] <=> decanoate [peroxisome]
   Genes: YALI0C04092g

12. laurate (n-C12:0) transport, cytoplasm-peroxisome
   laurate [cytoplasm] <=> laurate [peroxisome]
   Genes: YALI0C04092g

13. myristate (n-C14:0) transport, cytoplasm-peroxisome
   myristate [cytoplasm] <=> myristate [peroxisome]
   Genes: YALI0C04092g

14. palmitate (n-C16:0) transport, cytoplasm-peroxisome
   palmitate [cytoplasm] <=> palmitate [peroxisome]
   Genes: YALI0C04092g

15. palmitoleate (n-C16:1) transport, cytoplasm-peroxisome
   palmitoleate [cytoplasm] <=> palmitoleate [peroxisome]
   Genes: YALI0C04092g

16. octanoate (n-C8:0) transport, cytoplasm-peroxisome
   octanoate [cytoplasm] <=> octanoate [peroxisome]
   Genes: YALI0C04092g

17. glyoxylate transport
   glyoxylate [cytoplasm] <=> glyoxylate [peroxisome]

18. L-erythro-4-hydroxyglutamate transport
   erythro-4-hydroxy-L-glutamic acid [cytoplasm] <=> erythro-4-hydroxy-L-glutamic acid [peroxisome]

19. NMN transport
   NMN [cytoplasm] <=> NMN [peroxisome]

20. O2 transport
   oxygen [cytoplasm] <=> oxygen [peroxisome]

21. oxidized thioredoxin transport
   TRX1-disulphide [cytoplasm] <=> TRX1-disulphide [peroxisome]

22. reduced thioredoxin transport
   TRX1 [cytoplasm] <=> TRX1 [peroxisome]

23. tyrosine transport
   L-tyrosine [cytoplasm] <=> L-tyrosine [peroxisome]

24. water diffusion
   H2O [cytoplasm] <=> H2O [peroxisome]

25. fatty acyl-CoA transport via ABC system (C12:0)
   H2O [cytoplasm] + ATP [cytoplasm] + lauroyl-CoA [cytoplasm] => H+_p+1 [cytoplasm] + phosphate [cytoplasm] + ADP [cytoplasm] + lauroyl-CoA [peroxisome]
   Genes: YALI0D04246g and YALI0A06655g

26. H+ diffusion
   H+_p+1 [cytoplasm] <=> H+_p+1 [peroxisome]

27. ADP/ATP transporter
   H+_p+1 [peroxisome] + ATP [cytoplasm] + ADP [peroxisome] => H+_p+1 [cytoplasm] + ADP [cytoplasm] + ATP [peroxisome]
   Genes: YALI0E03058g

28. AMP/ATP transporter
   H+_p+1 [peroxisome] + ATP [cytoplasm] + AMP [peroxisome] => H+_p+1 [cytoplasm] + AMP [cytoplasm] + ATP [peroxisome]
   Genes: YALI0E03058g

29. fatty acyl-CoA transport via ABC system (C14:0)
   H2O [cytoplasm] + ATP [cytoplasm] + myristoyl-CoA [cytoplasm] => H+_p+1 [cytoplasm] + phosphate [cytoplasm] + ADP [cytoplasm] + myristoyl-CoA [peroxisome]
   Genes: YALI0D04246g and YALI0A06655g

30. fatty acyl-CoA transport via ABC system (C16:0)
   H2O [cytoplasm] + ATP [cytoplasm] + palmitoyl-CoA [cytoplasm] => H+_p+1 [cytoplasm] + phosphate [cytoplasm] + ADP [cytoplasm] + palmitoyl-CoA [peroxisome]
   Genes: YALI0D04246g and YALI0A06655g

31. fatty acyl-CoA transport via ABC system (C16:1)
   H2O [cytoplasm] + ATP [cytoplasm] + palmitoleoyl-CoA [cytoplasm] => H+_p+1 [cytoplasm] + phosphate [cytoplasm] + ADP [cytoplasm] + palmitoleoyl-CoA [peroxisome]
   Genes: YALI0D04246g and YALI0A06655g

32. fatty acyl-CoA transport via ABC system (C18:0)
   H2O [cytoplasm] + ATP [cytoplasm] + stearoyl-CoA [cytoplasm] => H+_p+1 [cytoplasm] + phosphate [cytoplasm] + ADP [cytoplasm] + stearoyl-CoA [peroxisome]
   Genes: YALI0D04246g and YALI0A06655g

33. fatty acyl-CoA transport via ABC system (C18:1)
   H2O [cytoplasm] + ATP [cytoplasm] + oleoyl-CoA [cytoplasm] => H+_p+1 [cytoplasm] + phosphate [cytoplasm] + ADP [cytoplasm] + oleoyl-CoA [peroxisome]
   Genes: YALI0D04246g and YALI0A06655g

34. fatty acyl-CoA transport via ABC system (C20:0)
   H2O [cytoplasm] + ATP [cytoplasm] + icosanoyl-CoA [cytoplasm] => H+_p+1 [cytoplasm] + phosphate [cytoplasm] + ADP [cytoplasm] + icosanoyl-CoA [peroxisome]
   Genes: YALI0D04246g and YALI0A06655g

35. fatty acyl-CoA transport via ABC system (C22:0)
   H2O [cytoplasm] + ATP [cytoplasm] + docosanoyl-CoA [cytoplasm] => H+_p+1 [cytoplasm] + phosphate [cytoplasm] + ADP [cytoplasm] + docosanoyl-CoA [peroxisome]
   Genes: YALI0D04246g and YALI0A06655g

36. fatty acyl-CoA transport via ABC system (C24:0)
   H2O [cytoplasm] + ATP [cytoplasm] + tetracosanoyl-CoA [cytoplasm] => H+_p+1 [cytoplasm] + phosphate [cytoplasm] + ADP [cytoplasm] + tetracosanoyl-CoA [peroxisome]
   Genes: YALI0D04246g and YALI0A06655g

37. fatty acyl-CoA transport via ABC system (C26:0)
   H2O [cytoplasm] + ATP [cytoplasm] + hexacosanoyl-CoA [cytoplasm] => H+_p+1 [cytoplasm] + phosphate [cytoplasm] + ADP [cytoplasm] + hexacosanoyl-CoA [peroxisome]
   Genes: YALI0D04246g and YALI0A06655g

38. butyrate (n-C4:0) transport, cytoplasm-peroxisome
   butyrate [cytoplasm] <=> butyrate [peroxisome]
   Genes: YALI0C04092g

39. hexanoate (n-C6:0) transport, cytoplasm-peroxisome
   hexanoate [cytoplasm] <=> hexanoate [peroxisome]
   Genes: YALI0C04092g

40. octadecenoate (n-C18:1) transport, cytoplasm-peroxisome
   oleate [cytoplasm] <=> oleate [peroxisome]
   Genes: YALI0C04092g

41. fatty acyl-CoA transport via ABC system (C18:2)
   H2O [cytoplasm] + ATP [cytoplasm] + linoleoyl-CoA [cytoplasm] => H+_p+1 [cytoplasm] + phosphate [cytoplasm] + ADP [cytoplasm] + linoleoyl-CoA [peroxisome]
   Genes: YALI0F14729g

42. octadecenoate (n-C18:1) transport, cytoplasm-peroxisome
   linoleate [cytoplasm] <=> linoleate [peroxisome]

43. citrate/isocitrate antiport
   citrate [cytoplasm] + isocitrate [peroxisome] <=> citrate [peroxisome] + isocitrate [cytoplasm]

44. citrate/malate antiport
   citrate [peroxisome] + (S)-malate [cytoplasm] <=> citrate [cytoplasm] + (S)-malate [peroxisome]

45. malate/oxaloacetate shuttle
   oxaloacetate [cytoplasm] + (S)-malate [peroxisome] <=> oxaloacetate [peroxisome] + (S)-malate [cytoplasm]

Subsystem: Transport, peroxisome